Polycyclic aromatic hydrocarbon degradation in Pseudomonas aeruginosa
Subsystem of Pseudomonas_aeruginosa_H27930_SEED_model (liaochen1988/Source_code_for_Pseudomonas_Metabolomics_Paper), a genome-scale metabolic model of Pseudomonas aeruginosa. It holds 3 reactions and 2 genes.
The model file names no subsystems; reactions are grouped by the subsystem or pathway that their identifiers have in BiGG, VMH, KEGG or MetaCyc, so a group may be only a fragment of its pathway.

1. rxn03921, EC 1.2.1.-
   H2O + NAD + 1-Hydroxy-2-naphthaldehyde <-> NADH + 2 H+ + 1-Hydroxy-2-naphthoate  (cytosol_0)
   Genes: fig|287.6617.peg.1930

2. benzene 1 4 dicarboxylate NADH oxygen oxidoreductase 1 2 hydroxylating, EC 1.14.12.15
   NADH + O2 + H+ + Terephthalate <-> NAD + Terephthalate-1,2-cis-dihydrodiol  (cytosol_0)
   Genes: fig|287.6617.peg.2445

3. 2 formylbenzoate NAD oxidoreductase, EC 1.2.1.78
   H2O + NAD + o-Formylbenzoic acid <-> NADH + 2 H+ + Phthalate  (cytosol_0)
   Genes: fig|287.6617.peg.1930